A KEGG organism pathway
Organism: Halomonas sp. SH5A2 (Prokaryotes > Bacteria > other Gammaproteobacteria > Halomonas)
Genes are placed on KEGG's reference pathway by orthology. The organism may not use every step.

Reaction sequence 1 (genes listed for only part of it)
Step 1: D-Mannose => D-Mannose 6-phosphate. Reaction R01326. No gene is listed for this step.
Step 2: D-Mannose 6-phosphate <=> D-Mannose 1-phosphate (R01818, EC 5.4.2.8). Catalysed by phosphomannomutase / phosphoglucomutase: HXW73_02370.
Step 3: D-Mannose 1-phosphate => GDP-mannose. GTP + D-Mannose 1-phosphate <=> Diphosphate + GDP-mannose (R00885, EC 2.7.7.13). Catalysed by mannose-1-phosphate guanylyltransferase: HXW73_00095.

Further reactions
D-Fructose => D-Fructose 6-phosphate. ATP + D-Fructose <=> ADP + D-Fructose 6-phosphate (R00760, EC 2.7.1.4). Catalysed by fructokinase: HXW73_10600.
D-Fructose 6-phosphate => D-Fructose 1,6-bisphosphate. ATP + D-Fructose 6-phosphate <=> ADP + D-Fructose 1,6-bisphosphate (R00756, EC 2.7.1.11). Catalysed by ATP-dependent phosphofructokinase / diphosphate-dependent phosphofructokinase: HXW73_08050.
D-Fructose 6-phosphate <=> D-Fructose 1,6-bisphosphate. Diphosphate + D-Fructose 6-phosphate <=> Orthophosphate + D-Fructose 1,6-bisphosphate (R00764, EC 2.7.1.90). Catalysed by ATP-dependent phosphofructokinase / diphosphate-dependent phosphofructokinase: HXW73_08050.
D-Fructose 1,6-bisphosphate <=> D-Glyceraldehyde 3-phosphate. D-Fructose 1,6-bisphosphate <=> Glycerone phosphate + D-Glyceraldehyde 3-phosphate (R01068, EC 4.1.2.13). Catalysed by fructose-bisphosphate aldolase, class II: HXW73_01685; fructose-bisphosphate aldolase, class I: HXW73_15675.
D-Glyceraldehyde 3-phosphate <=> Glycerone phosphate (R01015, EC 5.3.1.1). Catalysed by triosephosphate isomerase (TIM): HXW73_01470.
D-Fructose 1-phosphate <=> Glycerone phosphate + D-Glyceraldehyde (R02568, EC 4.1.2.13). Catalysed by fructose-bisphosphate aldolase, class II: HXW73_01685; fructose-bisphosphate aldolase, class I: HXW73_15675.
D-Fructose 1-phosphate => D-Fructose 1,6-bisphosphate. ATP + D-Fructose 1-phosphate <=> ADP + D-Fructose 1,6-bisphosphate (R13203, EC 2.7.1.56). Catalysed by 1-phosphofructokinase: pfkB (HXW73_10730).
D-Fructose => D-Fructose 1-phosphate. Protein N(pi)-phospho-L-histidine + D-Fructose <=> Protein histidine + D-Fructose 1-phosphate (R03232, EC 2.7.1.202). Catalysed by fructose PTS system EIIBC or EIIC component: HXW73_10735.
2-(alpha-D-Mannosyl)-3-phosphoglycerate => 2-O-(alpha-D-Mannosyl)-D-glycerate. 2-(alpha-D-Mannosyl)-3-phosphoglycerate + H2O <=> 2-O-(alpha-D-Mannosyl)-D-glycerate + Orthophosphate (R05790, EC 3.1.3.70). Catalysed by mannosyl-3-phosphoglycerate phosphatase: HXW73_11815.
L-Fuconate => 2-Dehydro-3-deoxy-L-fuconate. L-Fuconate <=> 2-Dehydro-3-deoxy-L-fuconate + H2O (R03688, EC 4.2.1.68). Catalysed by L-fuconate dehydratase: HXW73_05995.
2-Dehydro-3-deoxy-L-fuconate => 2,4-Diketo-3-deoxy-L-fuconate. 2-Dehydro-3-deoxy-L-fuconate + NAD+ <=> 2,4-Diketo-3-deoxy-L-fuconate + NADH + H+ (R10690, EC 1.1.1.434). Catalysed by 2-dehydro-3-deoxy-L-fuconate 4-dehydrogenase: HXW73_06050.
Mannitol <=> D-Fructose. Mannitol + NAD+ <=> D-Fructose + NADH + H+ (R00868, EC 1.1.1.67). Catalysed by mannitol 2-dehydrogenase: HXW73_12130.

This pathway is Fructose and mannose metabolism - Halomonas sp. SH5A2.
KEGG pathway hash00051
Class: Metabolism > Carbohydrate metabolism
